359787.11 (emmamglass/PATHGENN): Valine, leucine and isoleucine degradation
Organism: Staphylococcus aureus subsp. aureus JH1
14 reactions and 11 genes.
The model file names no subsystems; reactions are grouped by the subsystem or pathway that their identifiers have in BiGG, VMH, KEGG or MetaCyc, so a group may be only a fragment of its pathway.
The model names genes by KEGG entries, such as sah:SaurJH1_0221. These are probably homologs, not this organism's own genes.

- 2-Methylacetoacetyl-CoA + CoA ⇌ Propionyl-CoA + Acetyl-CoA in the cytosol. Acetyl-Coa C-Acyltransferase (EC 2.3.1.16, 2.3.1.9), encoded by sah:SaurJH1_0221.
- 3-Oxo-2-methylpropanoate + H2O + NAD ⇌ Methylmalonate + NADH + 2 H+ in the cytosol. (S)-Methylmalonate semialdehyde:NAD+ oxidoreductase (EC 1.2.1.3), encoded by sau:SA1924 or sah:SaurJH1_2010 or sau:SA0162.
- (2R)-3-hydroxy-2-methylpropanoate + NAD ⇌ (2S)-2-methyl-3-oxopropanoate + NADH + H+ in the cytosol. 3-Hydroxy-2-methylpropanoate:NAD+ oxidoreductase (EC 1.1.1.31, 1.1.1.35), encoded by rhj:HZY79_16025.
- Methacrylyl-CoA + H2O ⇌ (S)-3-Hydroxyisobutyryl-CoA in the cytosol. (S)-3-Hydroxyisobutyryl-CoA hydro-lyase (EC 4.2.1.17), encoded by dex:HWD60_13890.
- H2O + Dimethylacryloyl-CoA ⇌ 3-Hydroxyisovaleryl-CoA in the cytosol. Enoyl-Coa Hydratase, 3-Hydroxyisovaleryl-Coa Forming (EC 4.2.1.17), encoded by dex:HWD60_13890.
- 2-methyl-3-hydroxy-butyryl-CoA ⇌ Tiglyl-CoA + H2O in the cytosol. Unsaturated Acyl-Coa Hydratase (EC 4.2.1.17), encoded by dex:HWD60_13890.
- 2-Oxoglutarate + L-Valine ⇌ L-Glutamate + 3-Methyl-2-oxobutanoate in the cytosol. Valine Transaminase (EC 2.6.1.42, 2.6.1.6), encoded by sau:SA0512.
- L-Isoleucine + 2-Oxoglutarate ⇌ L-Glutamate + 3MOP in the cytosol. Isoleucine Transaminase (EC 2.6.1.42), encoded by sau:SA0512.
- L-Leucine + 2-Oxoglutarate ⇌ L-Glutamate + 4MOP in the cytosol. BRANCHED-CHAINAMINOTRANSFERLEU-RXN (EC 2.6.1.42, 2.6.1.6, 2.6.1.67), encoded by sau:SA0512.
- TPP + 4MOP + H+ ⇌ 3-Methyl-1-hydroxybutyl-TPP + CO2 in the cytosol. 3-methyl-2-oxobutanoate dehydrogenase, 4-Methyl-2-oxopentanoate transforming (EC 1.2.4.4), encoded by sta:STHERM_c19760 or sau:SA1348 or sah:SaurJH1_1608.
- 3MOP + TPP + H+ ⇌ 2-Methyl-1-hydroxybutyl-TPP + CO2 in the cytosol. 3-methyl-2-oxobutanoate dehydrogenase, 3-Methyl-2-oxopentanoate transforming (EC 1.2.4.4), encoded by sta:STHERM_c19760 or sau:SA1348 or sah:SaurJH1_1608.
- TPP + H+ + 3-Methyl-2-oxobutanoate ⇌ CO2 + 2-Methyl-1-hydroxypropyl-TPP in the cytosol. 3-methyl-2-oxobutanoate dehydrogenase (EC 1.2.4.4), encoded by sta:STHERM_c19760 or sau:SA1348 or sah:SaurJH1_1608.
- 2-Methyl-1-hydroxypropyl-TPP + Lipoamide ⇌ TPP + S-(2-Methylpropionyl)-dihydrolipoamide in the cytosol. 3-methyl-2-oxobutanoate dehydrogenase, 2-Methyl-1-hydroxypropyl-ThPP transforming (EC 1.2.4.4), encoded by sta:STHERM_c19760 or sau:SA1348 or sah:SaurJH1_1608.
- CoA + S-(2-Methylpropionyl)-dihydrolipoamide ⇌ Isobutyryl-CoA + Dihydrolipoamide in the cytosol. Dihydrolipoyllysine-Residue (2-Methylpropanoyl)Transferase, Isobutyryl-Coa Forming (EC 2.3.1.168), encoded by sau:SA1346.